A KEGG organism pathway
Organism: Escherichia coli K-12 BW2952 (Prokaryotes > Bacteria > Enterobacteria > Escherichia)
Genes are placed on KEGG's reference pathway by orthology. The organism may not use every step.

Reactions:
  Propenoyl-CoA <=> 3-Hydroxypropionyl-CoA. 3-Hydroxypropionyl-CoA <=> Propenoyl-CoA + H2O (R03045, EC 4.2.1.17). Catalysed by enoyl-CoA hydratase: paaF (BWG_1222); 3-hydroxyacyl-CoA dehydrogenase / enoyl-CoA hydratase / 3-hydroxybutyryl-CoA epimerase: fadJ (BWG_2113); 3-hydroxyacyl-CoA dehydrogenase / enoyl-CoA hydratase / 3-hydroxybutyryl-CoA epimerase / enoyl-CoA isomerase: fadB (BWG_3522).
  beta-Alanine <=> 3-Oxopropanoate. beta-Alanine + 2-Oxoglutarate <=> 3-Oxopropanoate + L-Glutamate (R00908, EC 2.6.1.19). Catalysed by 4-aminobutyrate aminotransferase: puuE (BWG_1134); 4-aminobutyrate aminotransferase / (S)-3-amino-2-methylpropionate transaminase / 5-aminovalerate transaminase: gabT (BWG_2405).
  beta-Alanine => Pantothenate. ATP + (R)-Pantoate + beta-Alanine <=> AMP + Diphosphate + Pantothenate (R02473, EC 6.3.2.1). Catalysed by pantoate--beta-alanine ligase: panC (BWG_0126).
  L-Aspartate => beta-Alanine. L-Aspartate <=> beta-Alanine + CO2 (R00489, EC 4.1.1.11, 4.1.1.15). Catalysed by aspartate 1-decarboxylase: panD (BWG_0124); glutamate decarboxylase: gadB (BWG_1314), gadA (BWG_3206).
  5,6-Dihydrouracil <=> Uracil. 5,6-Dihydrouracil + NAD+ <=> Uracil + NADH + H+ (R00977, EC 1.3.1.1). Catalysed by dihydropyrimidine dehydrogenase (NAD+) subunit PreT: yeiT (BWG_1928); dihydropyrimidine dehydrogenase (NAD+) subunit PreA: yeiA (BWG_1929).
  5,6-Dihydrouracil <=> 3-Ureidopropionate. 5,6-Dihydrouracil + H2O <=> 3-Ureidopropionate (R02269, EC 3.5.2.2). Catalysed by dihydropyrimidinase: hyuA (BWG_2599).
  4-Aminobutyraldehyde => 4-Aminobutanoate. 4-Aminobutyraldehyde + NAD+ + H2O <=> 4-Aminobutanoate + NADH + H+ (R02549, EC 1.2.1.19). Catalysed by aminobutyraldehyde dehydrogenase: ydcW (BWG_1269).
  1,3-Diaminopropane => 3-Aminopropanal. 1,3-Diaminopropane + Oxygen + H2O <=> 3-Aminopropanal + Ammonia + Hydrogen peroxide (R03139, EC 1.4.3.21). Catalysed by primary-amine oxidase: tynA (BWG_1215).

This pathway is beta-Alanine metabolism - Escherichia coli K-12 BW2952.
KEGG pathway ebw00410
Class: Metabolism > Metabolism of other amino acids
